A KEGG organism pathway
Organism: Cobetia sp. D5 (Prokaryotes > Bacteria > other Gammaproteobacteria > Cobetia)
The steps and any description are KEGG's general ones. This genome's genes are matched to them by orthology.
Only part of this genome's gene assignments is listed here.

## Reactions
  4-Aminobutanoate <=> Succinate semialdehyde. 4-Aminobutanoate + 2-Oxoglutarate <=> Succinate semialdehyde + L-Glutamate (R01648, EC 2.6.1.19). Catalysed by 4-aminobutyrate aminotransferase / (S)-3-amino-2-methylpropionate transaminase / 5-aminovalerate transaminase: gabT (U0O11_09160).
  Succinate <=> Fumarate. Quinone + Succinate <=> Hydroquinone + Fumarate (R02164, EC 1.3.5.1). Catalysed by succinate dehydrogenase flavoprotein subunit: sdhA (U0O11_02515); succinate dehydrogenase cytochrome b subunit: sdhC (U0O11_02505); succinate dehydrogenase membrane anchor subunit: sdhD (U0O11_02510).
  Pyruvate => (S)-2-Acetolactate. (S)-2-Acetolactate + CO2 <=> 2 Pyruvate (R00226, EC 2.2.1.6). Catalysed by acetolactate synthase I/II/III large subunit: U0O11_09270; acetolactate synthase I/III small subunit: ilvN (U0O11_16340).
  Crotonoyl-CoA => Butanoyl-CoA. Butanoyl-CoA + NAD+ <=> Crotonoyl-CoA + NADH + H+ (R01171, EC 1.3.1.44). Catalysed by enoyl-[acyl-carrier protein] reductase / trans-2-enoyl-CoA reductase (NAD+): fabV (U0O11_14515).
  Crotonoyl-CoA <=> (S)-3-Hydroxybutanoyl-CoA. (S)-3-Hydroxybutanoyl-CoA <=> Crotonoyl-CoA + H2O (R03026, EC 4.2.1.17). Catalysed by 3-hydroxyacyl-CoA dehydrogenase / enoyl-CoA hydratase / 3-hydroxybutyryl-CoA epimerase / enoyl-CoA isomerase: fadB (U0O11_02945).
  (S)-3-Hydroxybutanoyl-CoA <=> Acetoacetyl-CoA. (S)-3-Hydroxybutanoyl-CoA + NAD+ <=> Acetoacetyl-CoA + NADH + H+ (R01975, EC 1.1.1.35). Catalysed by 3-hydroxyacyl-CoA dehydrogenase / enoyl-CoA hydratase / 3-hydroxybutyryl-CoA epimerase / enoyl-CoA isomerase: fadB.
  (S)-3-Hydroxybutanoyl-CoA <=> (R)-3-Hydroxybutanoyl-CoA (R03276, EC 5.1.2.3). Catalysed by 3-hydroxyacyl-CoA dehydrogenase / enoyl-CoA hydratase / 3-hydroxybutyryl-CoA epimerase / enoyl-CoA isomerase: fadB.
  (R)-3-Hydroxybutanoyl-CoA <=> Acetoacetyl-CoA. (R)-3-Hydroxybutanoyl-CoA + NADP+ <=> Acetoacetyl-CoA + NADPH + H+ (R01977, EC 1.1.1.36). Catalysed by acetoacetyl-CoA reductase: phbB (U0O11_16175).

Name of this pathway: Butanoate metabolism - Cobetia sp. D5
KEGG pathway cobd00650
Class: Metabolism > Carbohydrate metabolism
